Cardiolipin Biosynthesis CL(12:0/14:0/i-17:0/i-17:0) (PW191925)

Organism: Homo sapiens
Category: Metabolic

Summary:
Cardiolipin (CL) is an important component of the inner mitochondrial membrane where it constitutes about 20% of the total lipid composition. It is essential for the optimal function of numerous enzymes that are involved in mitochondrial energy metabolism (Wikipedia). Cardiolipin biosynthesis occurs mainly in the mitochondria, but there also exists an alternative synthesis route for CDP-diacylglycerol that takes place in the endoplasmic reticulum. This second route may supplement this pathway. All membrane-localized enzymes are coloured dark green in the image. First, dihydroxyacetone phosphate (or glycerone phosphate) from glycolysis is used by the cytosolic enzyme glycerol-3-phosphate dehydrogenase [NAD(+)] to synthesize sn-glycerol 3-phosphate. Second, the mitochondrial outer membrane enzyme glycerol-3-phosphate acyltransferase esterifies an acyl-group to the sn-1 position of sn-glycerol 3-phosphate to form 1-acyl-sn-glycerol 3-phosphate (lysophosphatidic acid or LPA). Third, the enzyme 1-acyl-sn-glycerol-3-phosphate acyltransferase converts LPA into phosphatidic acid (PA or 1,2-diacyl-sn-glycerol 3-phosphate) by esterifying an acyl-group to the sn-2 position of the glycerol backbone. PA is then transferred to the inner mitochondrial membrane to continue cardiolipin synthesis. Fourth, magnesium-dependent phosphatidate cytidylyltransferase catalyzes the conversion of PA into CDP-diacylglycerol. Fifth, CDP-diacylglycerol--glycerol-3-phosphate 3-phosphatidyltransferase synthesizes phosphatidylglycerophosphate (PGP). Sixth, phosphatidylglycerophosphatase and protein-tyrosine phosphatase dephosphorylates PGP to form phosphatidylglycerol (PG). Last, cardiolipin synthase catalyzes the synthesis of cardiolipin by transferring a phosphatidyl group from a second CDP-diacylglycerol to PG. It requires a divalent metal cation cofactor.

Proteins:
Glycerol-3-phosphate dehydrogenase [NAD(+)], cytoplasmic (GPD1, P21695); 1-Acyl-sn-glycerol-3-phosphate acyltransferase epsilon (AGPAT5, Q9NUQ2); Phosphatidate cytidylyltransferase 2 (CDS2, O95674); CDP-diacylglycerol--glycerol-3-phosphate 3-phosphatidyltransferase, mitochondrial (PGS1, Q32NB8); Phosphatidylglycerophosphatase and protein-tyrosine phosphatase 1 (PTPMT1, Q8WUK0); Cardiolipin synthase (CRLS1, Q9UJA2); Glycerol-3-phosphate acyltransferase

Genes in the diagram:
GPAM

Metabolites:
CDP-DG(12:0/14:0); CDP-DG(i-17:0/i-17:0); Coenzyme A; Cytidine monophosphate; Cytidine triphosphate; Dihydroxyacetone phosphate; Glycerol 3-phosphate; Hydrogen Ion; Lauroyl-CoA; LysoPA(12:0/0:0); NAD; NADH; PA(12:0/14:0); PG(16:0/16:0); PGP(12:0/14:0); Phosphate; Pyrophosphate; Tetradecanoyl-CoA ; Water

Reactions among these elements:
1. Dihydroxyacetone phosphate + NADH => Glycerol 3-phosphate + NAD; catalysed by Glycerol-3-phosphate dehydrogenase [NAD(+)], cytoplasmic (GPD1)
2. Lauroyl-CoA + Glycerol 3-phosphate => Coenzyme A + LysoPA(12:0/0:0); catalysed by Glycerol-3-phosphate acyltransferase (GPAM), glycerol-3-phosphate acyltransferase

References:
PMID 16678169, PMID 21173190, PMID 22409430, PMID 16460752